One subsystem of Anaerotruncus colihominis DSM 17241 (cgj-tang/MAMBO_MCMC_run), a genome-scale metabolic model of Anaerotruncus colihominis DSM 17241: 3 reactions and 2 genes.
The model file names no subsystems; reactions are grouped by the subsystem or pathway that their identifiers have in BiGG, VMH, KEGG or MetaCyc, so a group may be only a fragment of its pathway.

1. 1-deoxy-D-xylulose reductoisomerase, reversible, EC 1.1.1.267
   1-deoxy-D-xylulose 5-phosphate + H+ + NADPH <=> 2-C-methyl-D-erythritol 4-phosphate + NADP+  (cytosol)
   Genes: 0000000.0.peg.2048

2. geranylgeranyltranstransferase, EC 2.5.1.81
   2-trans,6-trans,10-trans-geranylgeranyl diphosphate(3-) + Isopentenyl diphosphate => all-trans-Pentaprenyl diphosphate + Diphosphate  (cytosol)
   Genes: 0000000.0.peg.2581

3. trans-pentaprenyltranstransferase, EC 2.5.1.90
   Isopentenyl diphosphate + all-trans-Pentaprenyl diphosphate => all-trans-Hexaprenyl diphosphate + Diphosphate  (cytosol)
   Genes: 0000000.0.peg.2581

Genes: 0000000.0.peg.2048, 0000000.0.peg.2581

Subsystem: Terpenoid backbone biosynthesis